A KEGG organism pathway
Organism: Citrobacter freundii complex sp. CFNIH3 (Prokaryotes > Bacteria > Enterobacteria > Citrobacter)
The steps and any description are KEGG's general ones. This genome's genes are matched to them by orthology.

[Interactions and regulation (reference wiring, genes placed by orthology)]
  Sulfate/Thiosulfate is linked to the complex of C2U38_17880 [cysA] + cysW + C2U38_17890 [cysU] + C2U38_17895 [cysP] (relation type not given).
  Orthophosphate is linked to the complex of C2U38_25940 [pstB] + pstA + pstC + C2U38_25920 [pstS] (relation type not given).
  L-Lysine/L-Arginine/L-Ornithine is linked to the complex of C2U38_17045 [argT] + C2U38_17035 [hisQ] + C2U38_17030 [hisM] + C2U38_17025 [hisP] (relation type not given).
  L-Glutamine is linked to the complex of glnQ + C2U38_08220 [glnP] + C2U38_08225 [glnH] (relation type not given).
  Orthophosphoric monoester is linked to the complex of phnC + phnE + phnD (relation type not given).
  L-Histidine is linked to the complex of C2U38_17025 [hisP] + C2U38_17035 [hisQ] + C2U38_17030 [hisM] + C2U38_17040 [hisJ] (relation type not given).
  Capsular polysaccharide is linked to the complex of C2U38_22085 [kpsM] + C2U38_22090 [kpsT] + C2U38_22120 [kpsE] (relation type not given).
  Lipopolysaccharide is linked to the complex of C2U38_15640 [wzt] + C2U38_15645 [wzm] (relation type not given).
  Taurine is linked to the complex of tauB + C2U38_05330 [tauC] + C2U38_05320 [tauA] (relation type not given).
  Alkanesulfonate is linked to the complex of C2U38_08775 [ssuB] + C2U38_08780 [ssuC] + C2U38_08790 [ssuA] (relation type not given).
  L-Arginine is linked to the complex of C2U38_15980 [artP] + C2U38_15990 [artQ] + artM + C2U38_15985 [artI] + C2U38_16000 [artJ] (relation type not given).
  L-Glutamate/L-Aspartate is linked to the complex of artP + C2U38_07240 [gltJ] + C2U38_07235 [gltK] + C2U38_07245 [gltI] (relation type not given).
  Spermidine/Putrescine is linked to the complex of C2U38_14520 [potA] + C2U38_14525 [potB] + C2U38_09750 [potC] + C2U38_09745 [potD] (relation type not given).
  Thiamine is linked to the complex of thiQ + thiP + C2U38_03685 [thiB] (relation type not given).
  Fe3+ is linked to the complex of fbpC/C2U38_15180 [afuC] + C2U38_05295 [afuB]/C2U38_15175 [afuB] + C2U38_05300 [afuA]/C2U38_15170 [afuA] (relation type not given).
  Molybdate is linked to the complex of C2U38_07860 [modF] + modC + modB + C2U38_07880 [modA]/C2U38_13015 [modA] (relation type not given).
  L-Cystine is linked to the complex of C2U38_14775 [tcyC] + C2U38_14780 [tcyB] + C2U38_14790 [tcyA] (relation type not given).
  L-Amino acid is linked to the complex of C2U38_23410 [aapP] + C2U38_23405 [aapM] + C2U38_23400 [aapQ] + C2U38_23395 [aapJ] (relation type not given).
  Lipoprotein is linked to the complex of C2U38_09725 [lolD] + C2U38_09720 [lolC_E_F]/C2U38_09730 [lolC_E_F] (relation type not given).
  Putrescine is linked to the complex of C2U38_08460 [potI] + potG + C2U38_08445 [potF] + C2U38_08455 [potH] (relation type not given).
  Lipopolysaccharide is linked to the complex of lptB + C2U38_02540 [lptG] + C2U38_02535 [lptF] (relation type not given).
  Heme is linked to the complex of C2U38_16545 [ccmA] + ccmB + C2U38_16535 [ccmC] (relation type not given).
  Maltose/Maltodextrin is linked to the complex of C2U38_22340 [malK]/C2U38_24250 [malK]/C2U38_11360 [msmX] + C2U38_24265 [malG] + C2U38_24260 [malF] + C2U38_24255 [malE] (relation type not given).
  Betaine/Choline/L-Proline is linked to the complex of C2U38_19390 [proV] + C2U38_19395 [proW] + C2U38_19400 [proX] (relation type not given).
  Betaine/Choline/L-Proline is linked to the complex of C2U38_16120 [opuA] + C2U38_16115 [opuBD]/C2U38_16125 [opuBD] + C2U38_16130 [opuC] (relation type not given).
  Galactose oligosaccharide/Cyclomaltodextrin/Maltodextrin is linked to C2U38_22340 [malK]/C2U38_24250 [malK]/C2U38_11360 [msmX] (relation type not given).
  L-Valine/L-Leucine/L-Isoleucine is linked to the complex of C2U38_00720 [livF] + livG + livM + C2U38_00705 [livH] + livk/C2U38_00685 [livK] (relation type not given).
  Melibiose/Raffinose/Isomaltotriose is linked to C2U38_11360 [msmX] (relation type not given).
  Mannitol/D-Sorbitol is linked to C2U38_22340 [malK]/C2U38_24250 [malK]/C2U38_11360 [msmX] (relation type not given).
  D-Methionine is linked to the complex of metN/sfbB/C2U38_13175 [metN] + C2U38_04325 [metI]/C2U38_06170 [metI]/C2U38_13170 [metI] + metQ/C2U38_06160 [metQ]/C2U38_13165 [metQ] (relation type not given).
  Urea is linked to the complex of urtE/C2U38_08050 [urtE] + urtD + urtC + urtB + urtA (relation type not given).
  Sucrose/Maltose/alpha,alpha-Trehalose is linked to C2U38_11360 [msmX] (relation type not given).
  Oligopeptide is linked to the complex of C2U38_11035 [oppF] + oppD + C2U38_11025 [oppC] + C2U38_11020 [oppB] + C2U38_08975 [oppA]/C2U38_11015 [oppA]/C2U38_11420 [oppA] (relation type not given).
  Dipeptide/Heme/5-Aminolevulinate is linked to the complex of dppF + C2U38_00190 [dppD] + C2U38_00185 [dppC] + C2U38_00180 [dppB] + C2U38_00175 [dppA]/C2U38_11860 [dppA] (relation type not given).
  alpha,alpha-Trehalose/Maltose is linked to C2U38_22340 [malK]/C2U38_24250 [malK] (relation type not given).
  Glutathione is linked to the complex of C2U38_08325 [gsiA] + C2U38_08340 [gsiD] + C2U38_08335 [gsiC] + C2U38_08330 [gsiB] (relation type not given).
  Cellobiose is linked to C2U38_11360 [msmX] (relation type not given).
  alpha-1,5-L-Arabinobiose/alpha-1,5-L-Arabinotriose/alpha-1,5-L-Arabinotetraose is linked to C2U38_11360 [msmX] (relation type not given).
  Chitobiose is linked to C2U38_11360 [msmX] (relation type not given).
  Phospholipid is linked to the complex of C2U38_22895 [mlaF]/C2U38_28110 [mlaF] + C2U38_22890 [mlaE]/C2U38_28105 [mlaE] + C2U38_22880 [mlaC] + mlaD/C2U38_28115 [mlaD] + C2U38_22875 [mlaB] (relation type not given).
  Vitamin B12 is linked to the complex of C2U38_13405 [btuD] + C2U38_13415 [btuC] + C2U38_04125 [btuF] (relation type not given).
  Coelichelin/Fe-enterobactin is linked to the complex of C2U38_06905 [fepB] + C2U38_06895 [fepD] + C2U38_06885 [fepC] + C2U38_06890 [fepG] (relation type not given).
  Fe(III)hydroxamate is linked to the complex of C2U38_04095 [fhuD] + C2U38_04100 [fhuB] + C2U38_04090 [fhuC] (relation type not given).
  D-Glucose/D-Mannose is linked to C2U38_11360 [msmX] (relation type not given).
  Zinc cation is linked to the complex of C2U38_14435 [znuC] + C2U38_14440 [znuB] + C2U38_14430 [znuA] (relation type not given).
  Fe2+/Manganese is linked to the complex of C2U38_19680 [sitB] + C2U38_19690 [sitD] + C2U38_19685 [sitC] + C2U38_19675 [sitA] (relation type not given).
  L-Arabinose is linked to the complex of araG + araH + C2U38_09920 [araF] (relation type not given).
  Methyl beta-D-galactoside is linked to the complex of C2U38_16250 [mglA] + C2U38_16245 [mglC] + C2U38_16255 [mglB] (relation type not given).
  D-Xylose is linked to the complex of C2U38_00030 [xylG] + C2U38_00025 [xylH] + xylF (relation type not given).
  AI-2/D-Ribose/D-Xylose is linked to the complex of C2U38_20235 [rbsA]/C2U38_25815 [rbsA] + C2U38_20230 [rbsC]/C2U38_23670 [rbsC]/C2U38_25810 [rbsC] + C2U38_20225 [rbsB]/C2U38_23675 [rbsB]/C2U38_25805 [rbsB] (relation type not given).
  D-Galactofuranose is linked to the complex of C2U38_02175 [ytfQ] + C2U38_02180 [ytfR] + C2U38_02185 [ytfT]/C2U38_02190 [ytfT] (relation type not given).
  Cobalt ion is linked to the complex of C2U38_15220 [cbiQ] + C2U38_15230 [cbiM] + C2U38_15215 [cbiO] + C2U38_15225 [cbiN] (relation type not given).
  Nickel is linked to the complex of C2U38_15220 [cbiQ] + C2U38_15230 [cbiM] + C2U38_15215 [cbiO] (relation type not given).
  Erythritol is linked to the complex of C2U38_06845 [eryE] + C2U38_06840 [eryF] + C2U38_06855 [eryG] (relation type not given).
  sn-Glycerol 3-phosphate is linked to the complex of ugpC + C2U38_00740 [ugpE] + C2U38_00735 [ugpA] + C2U38_00730 [ugpB] (relation type not given).

[Genes]
  C2U38_17895: sulfate ABC transporter substrate-binding protein [K02048]
  C2U38_24930: sulfate ABC transporter substrate-binding protein [K23163]
  C2U38_17890: sulfate/thiosulfate ABC transporter permease CysT [K02046]
  cysW (C2U38_17885): sulfate ABC transporter permease subunit CysW [K02047]
  C2U38_17880: sulfate/thiosulfate ABC transporter ATP-binding protein CysA [K02045; EC 7.3.2.3]
  C2U38_05320: taurine ABC transporter substrate-binding protein [K15551]
  C2U38_05330: taurine transporter subunit [K15552]
  tauB (C2U38_05325): taurine transporter ATP-binding subunit [K10831; EC 7.6.2.7]
  C2U38_08790: aliphatic sulfonate ABC transporter substrate-binding protein [K15553]
  C2U38_08780: aliphatic sulfonate ABC transporter permease SsuC [K15554]
  C2U38_08775: aliphatic sulfonates ABC transporter ATP-binding protein [K15555; EC 7.6.2.14]
  C2U38_07880: molybdate ABC transporter substrate-binding protein [K02020]
  C2U38_13015: molybdate ABC transporter substrate-binding protein [K02020]
  modB (C2U38_07885): molybdate ABC transporter permease subunit [K02018]
  modC (C2U38_07890): molybdenum ABC transporter ATP-binding protein ModC [K02017; EC 7.3.2.5]
  C2U38_07860: molybdate ABC transporter ATP-binding protein ModF [K05776]
  C2U38_05300: hypothetical protein [K02012]
  C2U38_15170: iron ABC transporter substrate-binding protein [K02012]
  C2U38_05295: iron ABC transporter permease [K02011]
  C2U38_15175: iron ABC transporter permease [K02011]
  fbpC (C2U38_05290): ABC transporter ATP-binding protein [K02010; EC 7.2.2.7]
  C2U38_15180: ABC transporter [K02010; EC 7.2.2.7]
  C2U38_03685: thiamine ABC transporter substrate binding subunit [K02064]
  thiP (C2U38_03680): thiamine/thiamine pyrophosphate ABC transporter permease ThiP [K02063]
  thiQ (C2U38_03675): thiamine ABC transporter ATP-binding protein ThiQ [K02062; EC 7.6.2.15]
  C2U38_09745: spermidine/putrescine ABC transporter substrate-binding protein PotD [K11069]
  C2U38_09750: spermidine/putrescine ABC transporter permease PotC [K11070]
  C2U38_14525: spermidine/putrescine ABC transporter permease PotB [K11071]
  C2U38_14520: spermidine/putrescine ABC transporter ATP-binding protein PotA [K11072; EC 7.6.2.11]
  C2U38_08445: spermidine/putrescine ABC transporter substrate-binding protein PotF [K11073]
  C2U38_08460: putrescine ABC transporter permease PotI [K11074]
  C2U38_08455: putrescine ABC transporter permease [K11075]
  potG (C2U38_08450): polyamine ABC transporter ATP-binding protein [K11076; EC 7.6.2.16]
  C2U38_19400: proline/glycine betaine ABC transporter substrate-binding protein ProX [K02002]
  C2U38_19395: proline/glycine betaine ABC transporter permease ProW [K02001]
  C2U38_19390: proline/glycine betaine ABC transporter ATP-binding protein ProV [K02000; EC 7.6.2.9]
  C2U38_16130: ABC transporter substrate-binding protein [K05845]
  C2U38_16115: ABC transporter permease [K05846]
  C2U38_16125: ABC transporter permease [K05846]
  C2U38_16120: ATP-binding protein [K05847; EC 7.6.2.9]
  C2U38_24255: maltose/maltodextrin ABC transporter substrate-binding protein MalE [K10108]
  C2U38_24260: maltose ABC transporter permease MalF [K10109]
  C2U38_24265: maltose ABC transporter permease MalG [K10110]
  C2U38_22340: ABC transporter ATP-binding protein [K10111; EC 7.5.2.-]
  C2U38_24250: maltose/maltodextrin ABC transporter ATP-binding protein MalK [K10111; EC 7.5.2.-]
  C2U38_11360: ABC transporter ATP-binding protein [K10112; EC 7.5.2.-]
  C2U38_18505: sugar ABC transporter substrate-binding protein [K23545]
  C2U38_18495: ABC transporter permease [K23546]
  C2U38_18500: sugar ABC transporter ATP-binding protein [K23547]
  C2U38_22880: phospholipid-binding protein MlaC [K07323]
  mlaD (C2U38_22885): outer membrane lipid asymmetry maintenance protein MlaD [K02067]
  C2U38_28115: MCE family protein [K02067]
  C2U38_22890: phospholipid ABC transporter permease [K02066]
  C2U38_28105: ABC transporter permease [K02066]
  C2U38_22875: STAS domain-containing protein [K07122]
  C2U38_22895: phospholipid ABC transporter ATP-binding protein MlaF [K02065]
  C2U38_28110: ABC transporter ATP-binding protein [K02065]
  C2U38_20225: LacI family transcriptional regulator [K10439]
  C2U38_23675: transcriptional regulator [K10439]
  C2U38_25805: ribose ABC transporter substrate-binding protein RbsB [K10439]
  C2U38_20230: ABC transporter permease [K10440]
  C2U38_23670: ribose ABC transporter permease [K10440]
  C2U38_25810: ribose ABC transporter permease [K10440]
  C2U38_20235: sugar ABC transporter ATP-binding protein [K10441; EC 7.5.2.7]
  C2U38_25815: ribose ABC transporter ATP-binding protein RbsA [K10441; EC 7.5.2.7]
  C2U38_25820: D-ribose pyranase [K06726; EC 5.4.99.62]
  C2U38_09920: arabinose ABC transporter substrate-binding protein [K10537]
  araH (C2U38_09930): L-arabinose ABC transporter permease AraH [K10538]
  araG (C2U38_09925): L-arabinose ABC transporter ATP-binding protein AraG [K10539; EC 7.5.2.12]
  C2U38_02175: sugar ABC transporter substrate-binding protein [K23508]
  C2U38_02185: ABC transporter permease [K23509]
  C2U38_02190: sugar ABC transporter permease YjfF [K23509]
  C2U38_02180: sugar ABC transporter ATP-binding protein [K10820; EC 7.5.2.9]
  C2U38_16255: galactose ABC transporter substrate-binding protein [K10540]
  C2U38_16245: galactose/methyl galactoside ABC transporter permease MglC [K10541]
  C2U38_16250: galactose/methyl galactoside ABC transporter ATP-binding protein MglA [K10542; EC 7.5.2.11]
  xylF (C2U38_00035): D-xylose ABC transporter substrate-binding protein [K10543]
  C2U38_00025: sugar ABC transporter permease [K10544]
  C2U38_00030: xylose ABC transporter ATP-binding protein [K10545; EC 7.5.2.10]
  C2U38_06855: D-ribose ABC transporter substrate-binding protein [K17202]
  C2U38_06840: sugar ABC transporter permease [K17203]
  C2U38_06845: sugar ABC transporter ATP-binding protein [K17204]
  C2U38_00730: sn-glycerol-3-phosphate ABC transporter substrate-binding protein UgpB [K05813]
  C2U38_00735: sn-glycerol-3-phosphate ABC transporter permease UgpA [K05814]
  C2U38_00740: sn-glycerol-3-phosphate ABC transporter permease UgpE [K05815]
  ugpC (C2U38_00745): sn-glycerol-3-phosphate ABC transporter ATP-binding protein UgpC [K05816; EC 7.6.2.10]
  C2U38_25920: phosphate ABC transporter substrate-binding protein PstS [K02040]
  pstC (C2U38_25930): phosphate ABC transporter permease subunit PstC [K02037]
  pstA (C2U38_25935): phosphate ABC transporter, permease protein PstA [K02038]
  C2U38_25940: phosphate ABC transporter ATP-binding protein PstB [K02036; EC 7.3.2.1]
  phnD (C2U38_23570): phosphonate ABC transporter substrate-binding protein [K02044]
  phnE (C2U38_23575): phosphonate ABC transporter, permease protein PhnE [K02042]
  phnC (C2U38_23565): phosphonate ABC transporter ATP-binding protein [K02041; EC 7.3.2.2]
  C2U38_17045: lysine/arginine/ornithine ABC transporter substrate-binding protein ArgT [K10013]
  C2U38_17030: histidine ABC transporter permease HisM [K10015]
  C2U38_17035: histidine ABC transporter permease HisQ [K10016]
  C2U38_17025: histidine/lysine/arginine/ornithine ABC transporter ATP-binding protein HisP [K10017; EC 7.4.2.1]
  C2U38_17040: histidine ABC transporter substrate-binding protein HisJ [K10014]
  C2U38_08225: amino acid ABC transporter substrate-binding protein [K10036]
  C2U38_08220: glutamine ABC transporter permease GlnP [K10037]
  glnQ (C2U38_08215): glutamine ABC transporter ATP-binding protein [K10038; EC 7.4.2.1]
  C2U38_16000: arginine ABC transporter substrate-binding protein [K09996]
  C2U38_15985: arginine ABC transporter substrate-binding protein [K09997]
  artM (C2U38_15995): arginine transporter permease subunit ArtM [K09998]
  C2U38_15990: arginine transporter permease subunit ArtQ [K09999]
  C2U38_15980: arginine ABC transporter ATP-binding protein ArtP [K10000; EC 7.4.2.1]
  C2U38_07245: glutamate/aspartate ABC transporter substrate-binding protein [K10001]
  C2U38_07235: amino acid ABC transporter permease [K10002]
  C2U38_07240: amino acid ABC transporter permease [K10003]
  artP (C2U38_07230): amino acid ABC transporter ATP-binding protein [K10004; EC 7.4.2.1]
  C2U38_23395: amino acid ABC transporter substrate-binding protein [K09969]
  C2U38_23400: amino acid ABC transporter permease [K09970]
  C2U38_23405: amino acid ABC transporter permease [K09971]
  C2U38_23410: amino acid ABC transporter ATP-binding protein [K09972; EC 7.4.2.1]
  C2U38_14790: cystine ABC transporter substrate-binding protein [K02424]
  C2U38_14780: amino acid ABC transporter permease [K10009]
  C2U38_14775: L-cystine ABC transporter ATP-binding protein YecC [K10010; EC 7.4.2.1]
  C2U38_00685: leucine ABC transporter subunit substrate-binding protein LivK [K01999]
  livk (C2U38_00700): high-affinity branched-chain amino acid ABC transporter substrate-binding protein LivK [K01999]
  C2U38_00705: high-affinity branched-chain amino acid ABC transporter permease LivH [K01997]
  livM (C2U38_00710): high-affinity branched-chain amino acid ABC transporter permease LivM [K01998]
  livG (C2U38_00715): ABC transporter ATP-binding protein [K01995]
  C2U38_00720: high-affinity branched-chain amino acid ABC transporter ATP-binding protein LivF [K01996]
  metQ (C2U38_04320): MetQ/NlpA family lipoprotein [K02073]
  C2U38_06160: metal ABC transporter substrate-binding protein [K02073]
  C2U38_13165: methionine ABC transporter substrate-binding protein [K02073]
  C2U38_04325: D-methionine ABC transporter permease MetI [K02072]
  C2U38_06170: ABC transporter permease [K02072]
  C2U38_13170: ABC transporter permease [K02072]
  metN (C2U38_04330): D-methionine ABC transporter, ATP-binding protein [K02071]
  sfbB (C2U38_06165): virulence-associated ABC transporter ATP-binding protein SfbB [K02071]
  C2U38_13175: methionine ABC transporter ATP-binding protein [K02071]
  urtA (C2U38_12330): urea ABC transporter substrate-binding protein [K11959]
  urtB (C2U38_12325): urea ABC transporter permease subunit UrtB [K11960]
  urtC (C2U38_12320): urea ABC transporter permease subunit UrtC [K11961]
  urtD (C2U38_12315): urea ABC transporter ATP-binding protein UrtD [K11962]
  C2U38_08050: ABC transporter ATP-binding protein [K11963]
  urtE (C2U38_12310): urea ABC transporter ATP-binding subunit UrtE [K11963]
  C2U38_08975: oligopeptide ABC transporter substrate-binding protein OppA [K15580]
  C2U38_11015: oligopeptide ABC transporter substrate-binding protein OppA [K15580]
  C2U38_11420: peptide ABC transporter substrate-binding protein [K15580]
  C2U38_11020: oligopeptide ABC transporter permease OppB [K15581]
  C2U38_11025: oligopeptide ABC transporter permease OppC [K15582]
  oppD (C2U38_11030): oligopeptide ABC transporter ATP-binding protein OppD [K15583]
  C2U38_11035: oligopeptide ABC transporter ATP-binding protein OppF [K10823]
  C2U38_00175: ABC transporter substrate-binding protein [K12368]
  C2U38_11860: ABC transporter substrate-binding protein [K12368]
  C2U38_00180: dipeptide ABC transporter permease DppB [K12369]
  C2U38_00185: dipeptide ABC transporter permease DppC [K12370]
  C2U38_00190: dipeptide ABC transporter ATP-binding protein [K12371]
  dppF (C2U38_00195): dipeptide ABC transporter ATP-binding protein [K12372]
  C2U38_11280: peptide ABC transporter substrate-binding protein SapA [K19226]
  sapB (C2U38_11275): peptide ABC transporter permease SapB [K19227]
  sapC (C2U38_11270): peptide ABC transporter permease SapC [K19228]
  sapD (C2U38_11265): peptide ABC transporter ATP-binding protein SapD [K19229]
  sapF (C2U38_11260): peptide ABC transporter ATP-binding protein SapF [K19230]
  C2U38_08330: glutathione ABC transporter substrate-binding protein GsiB [K13889]
  C2U38_08335: glutathione ABC transporter permease GsiC [K13890]
  C2U38_08340: glutathione ABC transporter permease GsiD [K13891]
  C2U38_08325: glutathione ABC transporter ATP-binding protein GsiA [K13892]
  C2U38_16435: ABC transporter substrate-binding protein [K13893]
  C2U38_16440: microcin C ABC transporter permease YejB [K13894]
  C2U38_16445: ABC transporter permease [K13895]
  C2U38_16450: microcin C ABC transporter ATP-binding protein YejF [K13896]
  C2U38_06905: Fe2+-enterobactin ABC transporter substrate-binding protein [K23185]
  C2U38_06895: iron-enterobactin transporter [K23186]
  C2U38_06890: iron-enterobactin transporter permease [K23187]
  C2U38_06885: iron-enterobactin transporter ATP-binding protein [K23188; EC 7.2.2.17, 7.2.2.-]
  C2U38_04095: iron-hydroxamate transporter substrate-binding subunit [K23227]
  C2U38_04100: Fe(3+)-hydroxamate ABC transporter permease FhuB [K23228]
  C2U38_04090: iron-hydroxamate transporter ATP-binding subunit [K10829; EC 7.2.2.16]
  C2U38_04125: vitamin B12 ABC transporter substrate-binding protein BtuF [K06858]
  C2U38_13415: vitamin B12 ABC transporter permease BtuC [K06073]
  C2U38_13405: vitamin B12 ABC transporter ATP-binding protein BtuD [K06074; EC 7.6.2.8]
  C2U38_14430: zinc ABC transporter substrate-binding protein [K09815]
  C2U38_14440: zinc ABC transporter permease [K09816]
  C2U38_14435: zinc ABC transporter ATP-binding protein ZnuC [K09817; EC 7.2.2.20]
  C2U38_19675: metal ABC transporter substrate-binding protein [K11604]
  C2U38_19685: hypothetical protein [K11605]
  C2U38_19690: metal ABC transporter permease [K11606]
  C2U38_19680: manganese/iron transporter ATP-binding protein [K11607]
  C2U38_15225: energy-coupling factor ABC transporter substrate-binding protein [K02009]
  C2U38_15230: cobalt ECF transporter S component CbiM [K02007]
  C2U38_15220: energy-coupling factor ABC transporter transmembrane protein [K02008]
  C2U38_15215: energy-coupling factor ABC transporter ATP-binding protein [K02006]
  C2U38_22120: capsule biosynthesis protein [K10107]
  C2U38_22085: polysialic acid transporter [K09688]
  C2U38_22090: ABC transporter ATP-binding protein [K09689; EC 7.6.2.12]
  C2U38_15645: sugar ABC transporter permease [K09690]
  C2U38_15640: ABC transporter ATP-binding protein [K09691; EC 7.5.2.14]
  C2U38_09720: lipoprotein-releasing system transmembrane subunit LolC [K09808]
  C2U38_09730: lipoprotein-releasing ABC transporter permease subunit LolE [K09808]
  C2U38_09725: lipoprotein-releasing ABC transporter ATP-binding protein LolD [K09810; EC 7.6.2.-]
  ccmD (C2U38_16530): heme exporter protein CcmD [K02196]
  C2U38_16535: heme ABC transporter permease [K02195]
  ccmB (C2U38_16540): heme exporter protein CcmB [K02194]
  C2U38_16545: cytochrome c biogenesis heme-transporting ATPase CcmA [K02193; EC 7.6.2.5]
  C2U38_02535: LPS export ABC transporter permease LptF [K07091]
  C2U38_02540: LPS export ABC transporter permease LptG [K11720]
  lptB (C2U38_22925): ABC transporter ATP-binding protein [K06861; EC 7.5.2.5]
  C2U38_00675: cell division protein FtsX [K09811]
  ftsE (C2U38_00670): cell division ATP-binding protein FtsE [K09812]
  C2U38_08675: lipid ABC transporter permease/ATP-binding protein [K11085; EC 7.5.2.6]
  C2U38_05835: multidrug ABC transporter permease/ATP-binding protein [K18889]
  C2U38_05840: multidrug ABC transporter permease/ATP-binding protein [K18890]
  C2U38_08515: cysteine/glutathione ABC transporter ATP-binding protein/permease CydC [K16012]
  C2U38_08520: cysteine/glutathione ABC transporter permease/ATP-binding protein CydD [K16013]
  C2U38_15895: macrolide ABC transporter ATP-binding protein/permease MacB [K05685; EC 7.6.2.-]
  msr (C2U38_21270): ABC-F type ribosomal protection protein Msr(E) [K18231]
  C2U38_16605: multidrug ABC transporter permease/ATP-binding protein [K06159]

[Compounds on the reference map, across all species]
Orthophosphate; L-Glutamate; D-Glucose; Heme; Manganese; Glycine; Zinc cation; L-Alanine; L-Lysine; L-Aspartate; Glutathione; Sulfate; L-Arginine; L-Glutamine; L-Serine; Copper; L-Ornithine; L-Phenylalanine; Urea; Nitrite; Sucrose; sn-Glycerol 3-phosphate; D-Fructose; Oligopeptide; Dipeptide; Choline; Glycerol; Biotin; D-Ribose; L-Leucine; Putrescine; L-Histidine; myo-Inositol; N-Acetyl-D-glucosamine; L-Proline; L-Amino acid; D-Mannose; Cobalt ion; D-Xylose; L-Valine; Cellobiose; L-Threonine; Maltose; Adenosine; Lactose; Nitrate; Taurine; Riboflavin; L-Arabinose; HCO3-; Nickel; Inosine; Uridine; Spermidine; Thiosulfate; Deoxyguanosine; D-Galacturonate; Lipopolysaccharide; Thiamine; Xylitol; Guanosine; Mannitol; L-Isoleucine; 5-Aminolevulinate; Pectate; Cytidine; Carnitine; L-Cystine; Raffinose; Erythritol; Deoxyuridine; Deoxyadenosine; Betaine; D-Sorbitol; D-Methionine; Phospholipid; Deoxycytidine; Choline sulfate; Cyclomaltodextrin; alpha,alpha-Trehalose; Orthophosphoric monoester; Hydroxyproline; Inositol 1-phosphate; 4-Trimethylammoniobutanoate; 4-Amino-5-hydroxymethyl-2-methylpyrimidine; Sodium cation; Cyanate; D-Allose; Phthalate; Xylobiose; Bacitracin; Chitobiose; Nopaline; D-Rhamnose; Xanthosine; Lipoprotein; Maltotriose; Maltodextrin; Oleandomycin; Isomaltotriose; Digalacturonate; 2-Aminoethylphosphonate; Galactose oligosaccharide; Methyl beta-D-galactoside; (E)-4-(Trimethylammonio)but-2-enoate; Octopine; Ciprofloxacin; Melibiose; Deoxyinosine; Vitamin B12; Fe(III)hydroxamate; Fe(III)dicitrate; Fe-enterobactin; Molybdate; Norfloxacin; Capsular polysaccharide; Lipo-oligosaccharide; Teichoic acid; Hemine; Sparfloxacin; Moxifloxacin; Polymyxin B; Colistin sulfate; Fe2+; Fe3+; Alkanesulfonate; Coelichelin; AI-2; Mannopine; Nickel(2+); N-Formyl-4-amino-5-aminomethyl-2-methylpyrimidine; alpha-1,5-L-Arabinobiose; alpha-1,5-L-Arabinotriose; alpha-1,5-L-Arabinotetraose; Aldotetraouronic acid; Tungstate; D-Galactofuranose; S-Methyl-L-cysteine; Maltotetraose

The pathway described above: ABC transporters - Citrobacter freundii complex sp. CFNIH3
KEGG pathway cfq02010
Class: Environmental Information Processing > Membrane transport

The ATP-binding cassette (ABC) transporters form one of the largest known protein families, and are widespread in bacteria, archaea, and eukaryotes. They couple ATP hydrolysis to active transport of a wide variety of substrates such as ions, sugars, lipids, sterols, peptides, proteins, and drugs. The structure of a prokaryotic ABC transporter usually consists of three components; typically two integral membrane proteins each having six transmembrane segments, two peripheral proteins that bind and hydrolyze ATP, and a periplasmic (or lipoprotein) substrate-binding protein. Many of the genes for the three components form operons as in fact observed in many bacterial and archaeal genomes. On the other hand, in a typical eukaryotic ABC transporter, the membrane spanning protein and the ATP-binding protein are fused, forming a multi-domain protein with the membrane-spanning domain (MSD) and the nucleotide-binding domain (NBD).
